One subsystem of Lactobacillus salivarius strain CCuG44481 (Tjmoutinho/Lactobacillus), a genome-scale metabolic model of Ligilactobacillus salivarius: 7 reactions and 4 genes.
The model file names no subsystems; reactions are grouped by the subsystem or pathway that their identifiers have in BiGG, VMH, KEGG or MetaCyc, so a group may be only a fragment of its pathway.

1. N6-Acetyl-LL-2,6-diaminoheptanedioate amidohydrolase, EC 3.5.1.47
   H2O + N-acetyl-LL-2,6-diaminopimelate <=> Acetate + LL-2,6-Diaminopimelate  (cytosol)
   Genes: 1624__SBML_DOT@SBML_DOT__peg_._167

2. LL-2,6-Diaminoheptanedioate 2-epimerase, EC 5.1.1.7
   LL-2,6-Diaminopimelate <=> meso-2,6-Diaminopimelate  (cytosol)
   Genes: 1624__SBML_DOT@SBML_DOT__peg_._588

3. meso-2,6-diaminoheptanedioate carboxy-lyase (L-lysine-forming), EC 4.1.1.20
   H+ + meso-2,6-Diaminopimelate <=> CO2 + L-Lysine  (cytosol)
   Genes: 1624__SBML_DOT@SBML_DOT__peg_._704

4. UDP-N-acetylmuramoyl-L-alanyl-D-glutamate:(L)-meso-2,6-diaminoheptanedioate gamma-ligase (ADP-forming), EC 6.3.2.13
   ATP + meso-2,6-Diaminopimelate + UDP-N-acetylmuramoyl-L-alanyl-D-glutamate => ADP + Phosphate + H+ + UDP-N-acetylmuramoyl-L-alanyl-D-gamma-glutamyl-meso-2-6-diaminopimelate  (cytosol)

5. UDP-N-acetylmuramoyl-L-alanyl-D-glutamyl-meso-2,6-diaminoheptanedioate:D-alanyl-D-alanine ligase(ADP-forming), EC 6.3.2.10, 6.3.2.15
   ATP + Ala-Ala + UDP-N-acetylmuramoyl-L-alanyl-D-gamma-glutamyl-meso-2-6-diaminopimelate => ADP + Phosphate + H+ + UDP-N-acetylmuramoyl-L-alanyl-D-glutamyl-6-carboxy-L-lysyl-D-alanyl- D-alanine  (cytosol)

6. rxn03012, EC 3.5.99.-
   L-2-Amino-6-oxopimelate => H2O + H+ + tetrahydrodipicolinate  (cytosol)

7. Acetyl-CoA:L-2,3,4,5-tetrahydrodipicolinate N2-acetyltransferase, EC 2.3.1.89
   H2O + Acetyl-CoA + tetrahydrodipicolinate <=> CoA + L-2-Acetamido-6-oxopimelate  (cytosol)
   Genes: 1624__SBML_DOT@SBML_DOT__peg_._166

Genes: 1624__SBML_DOT@SBML_DOT__peg_._166, 1624__SBML_DOT@SBML_DOT__peg_._588, 1624__SBML_DOT@SBML_DOT__peg_._167, 1624__SBML_DOT@SBML_DOT__peg_._704

Subsystem: Lysine biosynthesis